Pathway: Phosphonate and phosphinate metabolism - Enterobacter sp. DSM 30060
KEGG pathway ens00440
Organism: Enterobacter sp. DSM 30060 (Prokaryotes > Bacteria > Enterobacteria > Enterobacter)
Derived from the reference map by orthology, which does not show that the pathway is active here.
Class: Metabolism > Metabolism of other amino acids

Reactions
- Methylphosphonate => alpha-D-Ribose 1-methylphosphonate 5-triphosphate. ATP + Methylphosphonate <=> alpha-D-Ribose 1-methylphosphonate 5-triphosphate + Adenine (R10185, EC 2.7.8.37). Catalysed by alpha-D-ribose 1-methylphosphonate 5-triphosphate synthase subunit PhnL: phnL (HWQ15_10080); alpha-D-ribose 1-methylphosphonate 5-triphosphate synthase subunit PhnI: HWQ15_10095; alpha-D-ribose 1-methylphosphonate 5-triphosphate synthase subunit PhnH: phnH (HWQ15_10100); alpha-D-ribose 1-methylphosphonate 5-triphosphate synthase subunit PhnG: phnG (HWQ15_10105).
- alpha-D-Ribose 1-methylphosphonate 5-triphosphate => alpha-D-Ribose 1-methylphosphonate 5-phosphate. alpha-D-Ribose 1-methylphosphonate 5-triphosphate + H2O <=> alpha-D-Ribose 1-methylphosphonate 5-phosphate + Diphosphate (R10186, EC 3.6.1.63). Catalysed by alpha-D-ribose 1-methylphosphonate 5-triphosphate diphosphatase: phnM (HWQ15_10075).
- alpha-D-Ribose 1-methylphosphonate 5-phosphate => Methane + alpha-D-Ribose 1,2-cyclic phosphate 5-phosphate. alpha-D-Ribose 1-methylphosphonate 5-phosphate + S-Adenosyl-L-methionine + Reduced acceptor <=> alpha-D-Ribose 1,2-cyclic phosphate 5-phosphate + Methane + L-Methionine + 5'-Deoxyadenosine + Acceptor (R10204, EC 4.7.1.1). Catalysed by alpha-D-ribose 1-methylphosphonate 5-phosphate C-P lyase: phnJ (HWQ15_10090).
- alpha-D-Ribose 1,2-cyclic phosphate 5-phosphate => D-Ribose 1,5-bisphosphate. alpha-D-Ribose 1,2-cyclic phosphate 5-phosphate + H2O <=> D-Ribose 1,5-bisphosphate (R10205, EC 3.1.4.55). Catalysed by phosphoribosyl 1,2-cyclic phosphate phosphodiesterase: phnP (HWQ15_10060).
- 2-Aminoethylphosphonate => 2-Acetamidoethylphosphonate. Acetyl-CoA + 2-Aminoethylphosphonate <=> 2-Acetamidoethylphosphonate + CoA (R11479, EC 2.3.1.280). Catalysed by (aminoalkyl)phosphonate N-acetyltransferase / [protein]-L-lysine N-acetyltransferase: phnO (HWQ15_10065).
